Organism: Saccharomyces cerevisiae
Category: Metabolite Pathway / Metabolic

Summary:
The biosynthesis of cardiolipin (CL) begins in the endoplasmic reticulum. Glycerone phosphate interacts with an NADPH resulting in the release of NADP and glycerol 3-phosphate. Glycerol 3-phosphate reacts with glycerol-3-phosphate O-acyltransferase resulting in the release of 1-acyl-sn-glycerol 3-phosphate (lysophosphatidic acid or LysoPA). The resulting compound reacts with an acyl-CoA via lysophosphatidate acyltransferase, resulting in the release of a phosphatidic acid (PA or 1,2-diacyl-sn-glycerol 3-phosphate). Phosphatidic acid is transported to the mitochondrial outer membrane. Once in, it gets transported into the mitochondrial inner membrane. The phosphatidic acid reacts with cytidine triphosphate through a phosphatidate cytidyltransferase resulting in the release of a CDP-diacylglycerol (CDP-DG). The resulting compound reacts with a glycerol 3-phosphate through a CDP-diacylglycerol-glycerol-3-phosphate 3-phosphatidyltransferase resulting in the release of cytidine monophosphate and phosphatidylglycerophosphate (PGP). PGP reacts with phosphatidylglycerophosphatase GEP4 resulting in the release of phosphatidylglycerol (PG). PG reacts with a CDP-DG through a cardiolipin synthase resulting in the release of CL and cytidine monophosphate. Cardiolipin remodelling begins with the removal of an acyl chain to form 1-monolysocardiolipin (1-MLCL) via the lipase Cld1p. This is followed by the enzyme Taz1p transferring an acyl chain from a phospholipid (e.g. phosphatidylcholine) to reform cardiolipin.

Reactions and transport:
1. Hydrogen Ion + Glycerone phosphate + NADPH => NADP + Glycerol 3-phosphate
2. (2E)-Hexadecenoyl-CoA + Glycerol 3-phosphate => Coenzyme A + 1-palmitoylglycerol 3-phosphate; enzyme: Glycerol-3-phosphate O-acyltransferase (GPT2, SCT1)
3. Palmityl-CoA + 1-palmitoylglycerol 3-phosphate => Coenzyme A + PA(14:0/14:1(11Z)); enzyme: oleoyl-CoA: lysophosphatidate acyltransferase (LOA1, ALE1, TGL4, SLC1, TGL5)
4. Transport: PA(14:0/14:1(11Z)) [Mitochondrial Outer Membrane] => PA(14:0/14:1(11Z)) [Inner Membrane]; transporter: Ups1/Mdm35p heterodimer (UPS1, MDM35)
5. Transport: PA(14:0/14:1(11Z)) [Endoplasmic Reticulum] => PA(14:0/14:1(11Z)) [Mitochondrial Outer Membrane]; transporter: ERMES COMPLEX (MMM1, MDM12, MDM10, MDM34)
6. PA(14:0/14:1(11Z)) + Cytidine triphosphate + Hydrogen Ion => CDP-DG(14:0/14:1(11Z)) + Pyrophosphate; enzyme: Phosphatidate cytidylyltransferase (CDS1, TAM41); EC 2.7.7.41
7. CDP-DG(14:0/14:1(11Z)) + Glycerol 3-phosphate => Cytidine monophosphate + PGP(16:0/16:0) + Hydrogen Ion; enzyme: CDP-diacylglycerol--glycerol-3-phosphate 3-phosphatidyltransferase (PGS1); EC 2.7.8.5
8. Water + PGP(16:0/16:0) => PG(16:0/16:0) + Phosphate; enzyme: Phosphatidylglycerophosphatase GEP4, mitochondrial (GEP4); EC 3.1.3.27
9. PG(16:0/16:0) + CDP-DG(20:1(13Z)/24:1(11Z)) => Cytidine monophosphate + CL(14:0/14:1(11Z)/20:1(13Z)/24:1(11Z)) + Hydrogen Ion; enzyme: Cardiolipin synthase (CMP-forming) (CRD1); EC 2.7.8.41
10. CL(14:0/14:1(11Z)/20:1(13Z)/24:1(11Z)) => CL(14:0/14:1(11Z)/20:1(13Z)/24:1(11Z)) (the change is not specified)
11. CL(14:0/14:1(11Z)/20:1(13Z)/24:1(11Z)) => 1-MLCL(0:0/16:0/16:0/16:0); enzyme: lipase Cldp1 (CENPK1137D_3078)
12. 1-MLCL(0:0/16:0/16:0/16:0) => 2-MLCL(16:0/16:0/16:0/0:0)
13. 2-MLCL(16:0/16:0/16:0/0:0) => 2-MLCL(16:0/16:0/16:0/0:0) (the change is not specified)
14. 2-MLCL(16:0/16:0/16:0/0:0) => CL(14:0/14:1(11Z)/20:1(13Z)/24:1(11Z)); enzyme: transacylase Taz1p (CENPK1137D_1833)

Proteins:
Glycerol-3-phosphate O-acyltransferase 2 (GPT2, P36148); Glycerol-3-phosphate O-acyltransferase 1 (SCT1, P32784); acyl-CoA:lyso-phospholipid acyltransferase (ALE1, Q08548); Probable 1-acyl-sn-glycerol-3-phosphate acyltransferase (SLC1, P33333); Lipase 4 (TGL4, P36165); Lysophosphatidic acid:oleoyl-CoA acyltransferase 1 (LOA1, Q06508); Lipase 5 (TGL5, Q12043); CDP-diacylglycerol--glycerol-3-phosphate 3-phosphatidyltransferase (PGS1, P25578); Phosphatidate cytidylyltransferase, mitochondrial (TAM41, P53230); Phosphatidylglycerophosphatase GEP4, mitochondrial (GEP4, P38812); Protein UPS1, mitochondrial (UPS1, Q05776); Mitochondrial distribution and morphology protein 34 (MDM34, P53083); Phosphatidate cytidylyltransferase (CDS1, P38221); Mitochondrial distribution and morphology protein 35 (MDM35, O60200); Maintenance of mitochondrial morphology protein 1 (MMM1, P41800); Mitochondrial distribution and morphology protein 10 (MDM10, P18409); Mitochondrial distribution and morphology protein 12 (MDM12, Q92328); Cardiolipin synthase (CMP-forming) (CRD1, Q07560); lipase Cldp1 (CENPK1137D_3078, N1P9W4); transacylase Taz1p (CENPK1137D_1833, N1NWI7)

Metabolites:
(2E)-Hexadecenoyl-CoA; 1-MLCL(0:0/16:0/16:0/16:0); 1-palmitoylglycerol 3-phosphate; 2-MLCL(16:0/16:0/16:0/0:0); CDP-DG(14:0/14:1(11Z)); CDP-DG(20:1(13Z)/24:1(11Z)); CL(14:0/14:1(11Z)/20:1(13Z)/24:1(11Z)); Coenzyme A; Cytidine monophosphate; Cytidine triphosphate; Glycerol 3-phosphate; Glycerone phosphate; Hydrogen Ion; NADP; NADPH; PA(14:0/14:1(11Z)); PG(16:0/16:0); PGP(16:0/16:0); Palmityl-CoA; Phosphate; Pyrophosphate; Water

References:
PMID 8196651, PMID 7961476, PMID 15210723, PMID 7476212, PMID 8789261, PMID 9169874, PMID 11544256, PMID 8196765, PMID 24374639, PMID 7608137, PMID 1332308, PMID 8972579, PMID 8203164

Pathway: Cardiolipin Biosynthesis CL(14:0/14:1(11Z)/20:1(13Z)/24:1(11Z)) (SMP0007604, PW008462)